Biosynthesis of cofactors - Dermacentor albipictus (winter tick)
KEGG pathway dalb01240
Organism: Dermacentor albipictus (winter tick) (Eukaryotes > Animals > other Arthropods > Chelicerates)
Projected from a reference pathway through KEGG orthologs, so not all of it need apply to this organism.
Class: Pathway map

NAD biosynthesis, tryptophan => quinolinate => NAD (module M00912, complete in this genome):
Step 1: L-Tryptophan => L-Formylkynurenine. L-Tryptophan + Oxygen <=> L-Formylkynurenine (R00678, EC 1.13.11.11). Catalysed by tryptophan 2,3-dioxygenase: v (139057212).
Step 2: L-Formylkynurenine => L-Kynurenine. L-Formylkynurenine + H2O <=> Formate + L-Kynurenine (R01959, EC 3.5.1.9). Catalysed by arylformamidase: KFase (135902564).
Step 3: L-Kynurenine => 3-Hydroxy-L-kynurenine. L-Kynurenine + Oxygen + NADPH + H+ <=> 3-Hydroxy-L-kynurenine + NADP+ + H2O (R01960, EC 1.14.13.9). Catalysed by kynurenine 3-monooxygenase: cn (135917871).
Step 4: 3-Hydroxy-L-kynurenine => 3-Hydroxyanthranilate. 3-Hydroxy-L-kynurenine + H2O <=> 3-Hydroxyanthranilate + L-Alanine (R02668, EC 3.7.1.3). Catalysed by kynureninase: 135916648, 139060150.
Step 5: 3-Hydroxyanthranilate => 2-Amino-3-carboxymuconate semialdehyde. 3-Hydroxyanthranilate + Oxygen <=> 2-Amino-3-carboxymuconate semialdehyde (R02665, EC 1.13.11.6). Catalysed by 3-hydroxyanthranilate 3,4-dioxygenase: 135910742.
Step 6: 2-Amino-3-carboxymuconate semialdehyde => Quinolinate. Quinolinate + H2O <=> 2-Amino-3-carboxymuconate semialdehyde (R04293). Non-enzymatic.
Step 7: Quinolinate => Nicotinate D-ribonucleotide. Nicotinate D-ribonucleotide + Diphosphate + CO2 <=> Quinolinate + 5-Phospho-alpha-D-ribose 1-diphosphate (R03348, EC 2.4.2.19). Catalysed by nicotinate-nucleotide pyrophosphorylase (carboxylating): 135921087.
Step 8: Nicotinate D-ribonucleotide => Deamino-NAD+. ATP + Nicotinate D-ribonucleotide <=> Diphosphate + Deamino-NAD+ (R03005, EC 2.7.7.1, 2.7.7.18). Catalysed by nicotinamide mononucleotide adenylyltransferase: Nmnat (139061231).
Step 9: Deamino-NAD+ => NAD+. ATP + Deamino-NAD+ + L-Glutamine + H2O <=> AMP + Diphosphate + NAD+ + L-Glutamate (R00257, EC 6.3.5.1). Catalysed by NAD+ synthase (glutamine-hydrolysing): Nadsyn (135912116).

Adenine ribonucleotide biosynthesis, IMP => ADP,ATP (module M00049, complete in this genome):
Step 1: IMP => N6-(1,2-Dicarboxyethyl)-AMP. GTP + IMP + L-Aspartate <=> GDP + Orthophosphate + N6-(1,2-Dicarboxyethyl)-AMP (R01135, EC 6.3.4.4). Catalysed by adenylosuccinate synthase: Adss (139050902).
Step 2: N6-(1,2-Dicarboxyethyl)-AMP => AMP. N6-(1,2-Dicarboxyethyl)-AMP <=> Fumarate + AMP (R01083, EC 4.3.2.2). Catalysed by adenylosuccinate lyase: Adsl (135897023).
Step 3: AMP => ADP. ATP + AMP <=> 2 ADP (R00127, EC 2.7.4.3). Catalysed by adenylate kinase: Ak6 (135902837). Alternatively: Nucleoside triphosphate + AMP <=> NDP + ADP (R00333, EC 2.7.4.10). Catalysed by nucleoside-triphosphate--adenylate kinase: Ak3 (135898914).
Step 4: ADP => ATP. ATP + NDP <=> ADP + Nucleoside triphosphate (R00331, EC 2.7.4.6). Catalysed by nucleoside-diphosphate kinase: 135898127, nmdyn-D7 (135905128), 135918310, nmdyn-D6 (139060980).

Pyrimidine ribonucleotide biosynthesis, UMP => UDP/UTP,CDP/CTP (module M00052, complete in this genome):
Step 1: UMP <=> UDP. ATP + UMP <=> ADP + UDP (R00158, EC 2.7.4.14). Catalysed by UMP-CMP kinase: Cmpk (135897171).
Step 2: UDP <=> UTP. ATP + UDP <=> ADP + UTP (R00156, EC 2.7.4.6). Catalysed by nucleoside-diphosphate kinase: 135898127, nmdyn-D7, 135918310, nmdyn-D6.
Step 3: UTP => CTP. ATP + UTP + Ammonia <=> ADP + Orthophosphate + CTP (R00571, EC 6.3.4.2). Catalysed by CTP synthase: Ctps (135909269). Alternatively: ATP + UTP + L-Glutamine + H2O <=> ADP + Orthophosphate + CTP + L-Glutamate (R00573, EC 6.3.4.2). Catalysed by CTP synthase: Ctps.
Step 4: CTP <=> CDP. ATP + CDP <=> ADP + CTP (R00570, EC 2.7.4.6). Catalysed by nucleoside-diphosphate kinase: 135898127, nmdyn-D7, 135918310, nmdyn-D6.

C1-unit interconversion, eukaryotes (module M00141, complete in this genome):
Step 1: Tetrahydrofolate => 5,10-Methylenetetrahydrofolate. 5,10-Methylenetetrahydrofolate + Glycine + H2O <=> Tetrahydrofolate + L-Serine (R00945, EC 2.1.2.1). Catalysed by glycine hydroxymethyltransferase: 135897565, Shmt (135912944).
Step 2: 5,10-Methylenetetrahydrofolate <=> 5,10-Methenyltetrahydrofolate. 5,10-Methylenetetrahydrofolate + NADP+ <=> 5,10-Methenyltetrahydrofolate + NADPH (R01220, EC 1.5.1.5). Catalysed by methylenetetrahydrofolate dehydrogenase (NADP+) / methenyltetrahydrofolate cyclohydrolase / formyltetrahydrofolate synthetase: pug (135917886). Alternatively: 5,10-Methylenetetrahydrofolate + NAD+ <=> 5,10-Methenyltetrahydrofolate + NADH (R01218, EC 1.5.1.15). Catalysed by methylenetetrahydrofolate dehydrogenase(NAD+) / 5,10-methenyltetrahydrofolate cyclohydrolase: Nmdmc (135906174).
Step 3: 5,10-Methenyltetrahydrofolate <=> 10-Formyltetrahydrofolate. 5,10-Methenyltetrahydrofolate + H2O <=> 10-Formyltetrahydrofolate + H+ (R01655, EC 3.5.4.9). Catalysed by methylenetetrahydrofolate dehydrogenase (NADP+) / methenyltetrahydrofolate cyclohydrolase / formyltetrahydrofolate synthetase: pug; methylenetetrahydrofolate dehydrogenase(NAD+) / 5,10-methenyltetrahydrofolate cyclohydrolase: Nmdmc.
Step 4: 10-Formyltetrahydrofolate => Tetrahydrofolate. Tetrahydrofolate + Formate + ATP <=> ADP + Orthophosphate + 10-Formyltetrahydrofolate (R00943, EC 6.3.4.3). Catalysed by methylenetetrahydrofolate dehydrogenase (NADP+) / methenyltetrahydrofolate cyclohydrolase / formyltetrahydrofolate synthetase: pug.

Coenzyme A biosynthesis, pantothenate => CoA (module M00120, complete in this genome):
Step 1: Pantothenate => D-4'-Phosphopantothenate. ATP + Pantothenate <=> ADP + D-4'-Phosphopantothenate (R03018, EC 2.7.1.33). Catalysed by type II pantothenate kinase: fbl (135907910).
Step 2: D-4'-Phosphopantothenate => (R)-4'-Phosphopantothenoyl-L-cysteine. ATP + D-4'-Phosphopantothenate + L-Cysteine <=> AMP + Diphosphate + (R)-4'-Phosphopantothenoyl-L-cysteine (R04230, EC 6.3.2.51). Catalysed by phosphopantothenate---cysteine ligase (ATP): Ppcs (135902191).
Step 3: (R)-4'-Phosphopantothenoyl-L-cysteine => Pantetheine 4'-phosphate. (R)-4'-Phosphopantothenoyl-L-cysteine <=> Pantetheine 4'-phosphate + CO2 (R03269, EC 4.1.1.36). Catalysed by phosphopantothenoylcysteine decarboxylase: Ppcdc (135921378).
Step 4: Pantetheine 4'-phosphate => Dephospho-CoA. ATP + Pantetheine 4'-phosphate <=> Diphosphate + Dephospho-CoA (R03035, EC 2.7.7.3). Catalysed by phosphopantetheine adenylyltransferase / dephospho-CoA kinase: Ppat-Dpck (135910094).
Step 5: Dephospho-CoA => CoA. ATP + Dephospho-CoA <=> ADP + CoA (R00130, EC 2.7.1.24). Catalysed by phosphopantetheine adenylyltransferase / dephospho-CoA kinase: Ppat-Dpck.

Lipoic acid biosynthesis, animals and bacteria, octanoyl-ACP => dihydrolipoyl-H => dihydrolipoyl-E2 (module M00883, complete in this genome):
Step 1: Octanoyl-[acp] => [Glycine cleavage system H]-N6-octanoyl-L-lysine. Octanoyl-[acp] + Glycine cleavage system H <=> [Glycine cleavage system H]-N6-octanoyl-L-lysine + Acyl-carrier protein (R12428, EC 2.3.1.181). Catalysed by lipoyl(octanoyl) transferase 2: Lipt2 (135903680).
Step 2: [Glycine cleavage system H]-N6-octanoyl-L-lysine => Dihydrolipoylprotein. [Glycine cleavage system H]-N6-octanoyl-L-lysine + [Fe-S] cluster scaffold protein carrying a [4Fe-4S]2+ cluster + 2 S-Adenosyl-L-methionine + 2 Reduced [2Fe-2S] ferredoxin + 8 H+ <=> Dihydrolipoylprotein + [Fe-S] cluster scaffold protein + 2 Hydrogen sulfide + 4 Fe2+ + 2 L-Methionine + 2 5'-Deoxyadenosine + 2 Oxidized [2Fe-2S] ferredoxin (R12424, EC 2.8.1.8). Catalysed by lipoyl synthase: Las (135903875).
Step 3: Dihydrolipoylprotein => Enzyme N6-(dihydrolipoyl)lysine. Dihydrolipoylprotein + Lipoyl-carrier protein E2 <=> Glycine cleavage system H + Enzyme N6-(dihydrolipoyl)lysine (R12432, EC 2.3.1.204). Catalysed by lipoyltransferase 1: Lipt1 (135897547).

Glutathione biosynthesis, glutamate => glutathione (module M00118, complete in this genome):
Step 1: L-Glutamate => gamma-L-Glutamyl-L-cysteine. ATP + L-Glutamate + L-Cysteine <=> ADP + Orthophosphate + gamma-L-Glutamyl-L-cysteine (R00894, EC 6.3.2.2). Catalysed by glutamate---cysteine ligase catalytic subunit: Gclc (135917248); glutamate---cysteine ligase regulatory subunit: Gclm (135911394).
Step 2: gamma-L-Glutamyl-L-cysteine => Glutathione. ATP + gamma-L-Glutamyl-L-cysteine + Glycine <=> ADP + Orthophosphate + Glutathione (R00497, EC 6.3.2.3). Catalysed by glutathione synthase: 135908861.

Ubiquinone biosynthesis, eukaryotes, 4-hydroxybenzoate + polyprenyl-PP => ubiquinone (module M00128, partly present):
Step 1: 4-Hydroxybenzoate + all-trans-Polyprenyl diphosphate => 4-Hydroxy-3-polyprenylbenzoate. all-trans-Polyprenyl diphosphate + 4-Hydroxybenzoate <=> 4-Hydroxy-3-polyprenylbenzoate + Diphosphate (R05000, EC 2.5.1.39). Catalysed by 4-hydroxybenzoate polyprenyltransferase: Coq2 (135898199).
Step 2: 4-Hydroxy-3-polyprenylbenzoate => 3,4-Dihydroxy-5-polyprenylbenzoate. 4-Hydroxy-3-polyprenylbenzoate + 2 Reduced [2Fe-2S] ferredoxin + Oxygen + 2 H+ <=> 3,4-Dihydroxy-5-polyprenylbenzoate + 2 Oxidized [2Fe-2S] ferredoxin + H2O (R08770, EC 1.14.15.45). Catalysed by 4-hydroxy-3-polyprenylbenzoate 5-hydroxylase / 2-methoxy-6-polyprenylphenol 4-hydroxylase: Coq6 (135899064).
Step 3: 3,4-Dihydroxy-5-polyprenylbenzoate => 3-Methoxy-4-hydroxy-5-polyprenylbenzoate. 3,4-Dihydroxy-5-polyprenylbenzoate + S-Adenosyl-L-methionine <=> 3-Methoxy-4-hydroxy-5-polyprenylbenzoate + S-Adenosyl-L-homocysteine (R08771, EC 2.1.1.114). Catalysed by polyprenyldihydroxybenzoate methyltransferase / 3-demethylubiquinol 3-O-methyltransferase: 139060206.
Step 4: 3-Methoxy-4-hydroxy-5-polyprenylbenzoate => 2-Polyprenyl-6-methoxyphenol. 3-Methoxy-4-hydroxy-5-polyprenylbenzoate <=> 2-Polyprenyl-6-methoxyphenol + CO2 (R08772, EC 4.1.1.130). Catalysed by 4-hydroxy-3-methoxy-5-polyprenylbenzoate decarboxylase: Coq4 (139047575).
Step 5: 2-Polyprenyl-6-methoxyphenol => 2-Methoxy-6-all-trans-polyprenyl-1,4-benzoquinol. 2-Polyprenyl-6-methoxyphenol + 2 Reduced [2Fe-2S] ferredoxin + Oxygen + 2 H+ <=> 2-Methoxy-6-all-trans-polyprenyl-1,4-benzoquinol + 2 Oxidized [2Fe-2S] ferredoxin + H2O (R13426, EC 1.14.15.46). Catalysed by 4-hydroxy-3-polyprenylbenzoate 5-hydroxylase / 2-methoxy-6-polyprenylphenol 4-hydroxylase: Coq6.
Step 6: 2-Methoxy-6-all-trans-polyprenyl-1,4-benzoquinol => 5-Methoxy-2-methyl-3-(all-trans-polyprenyl)benzene-1,4-diol. S-Adenosyl-L-methionine + 2-Methoxy-6-all-trans-polyprenyl-1,4-benzoquinol <=> S-Adenosyl-L-homocysteine + 5-Methoxy-2-methyl-3-(all-trans-polyprenyl)benzene-1,4-diol (R09737, EC 2.1.1.201). Catalysed by 2-methoxy-6-polyprenyl-1,4-benzoquinol methylase: Coq5 (135910743).
Step 7: 5-Methoxy-2-methyl-3-(all-trans-polyprenyl)benzene-1,4-diol => 2-Polyprenyl-3-methyl-6-methoxy-1,4-benzoquinone. Reaction R13456. No gene is listed for this step.
Step 8: 2-Polyprenyl-3-methyl-6-methoxy-1,4-benzoquinone => 2-Polyprenyl-3-methyl-5-hydroxy-6-methoxy-1,4-benzoquinone. Reaction R13408. No gene is listed for this step.
Step 9: 2-Polyprenyl-3-methyl-5-hydroxy-6-methoxy-1,4-benzoquinone => Ubiquinone. 2-Polyprenyl-3-methyl-5-hydroxy-6-methoxy-1,4-benzoquinone + S-Adenosyl-L-methionine <=> Ubiquinone + S-Adenosyl-L-homocysteine (R08781, EC 2.1.1.64). Catalysed by polyprenyldihydroxybenzoate methyltransferase / 3-demethylubiquinol 3-O-methyltransferase: 139060206.

Ascorbate biosynthesis, animals, glucose-1P => ascorbate (module M00129, partly present):
Step 1: D-Glucose 1-phosphate => UDP-glucose. UTP + D-Glucose 1-phosphate <=> Diphosphate + UDP-glucose (R00289, EC 2.7.7.9). Catalysed by UTP--glucose-1-phosphate uridylyltransferase: UGP (135919742).
Step 2: UDP-glucose => UDP-glucuronate. UDP-glucose + H2O + 2 NAD+ <=> UDP-glucuronate + 2 NADH + 2 H+ (R00286, EC 1.1.1.22). Catalysed by UDPglucose 6-dehydrogenase: sgl (135902545).
Step 3: UDP-glucuronate => beta-D-Glucuronoside. Reaction R01383. No gene is listed for this step.
Step 4: beta-D-Glucuronoside => D-Glucuronate. H2O + beta-D-Glucuronoside <=> D-Glucuronate + Alcohol (R01478, EC 3.2.1.31). Catalysed by beta-glucuronidase: 135902267, 139054594.
Step 5: D-Glucuronate => L-Gulonate. L-Gulonate + NADP+ <=> D-Glucuronate + NADPH + H+ (R01481, EC 1.1.1.2). Catalysed by alcohol dehydrogenase (NADP+): 135918016.
Step 6: L-Gulonate => L-Gulono-1,4-lactone. L-Gulono-1,4-lactone + H2O <=> L-Gulonate (R02933, EC 3.1.1.17). Catalysed by gluconolactonase: 135913653, 135913655, 135914248, 135914249, 139046989, 139052884, 139052888, 139052891.
Step 7: L-Gulono-1,4-lactone => Ascorbate. L-Gulono-1,4-lactone + Oxygen <=> L-xylo-Hexulonolactone + Hydrogen peroxide (R03184, EC 1.1.3.8). Catalysed by L-gulonolactone oxidase: 135906082. Then: Ascorbate <=> L-xylo-Hexulonolactone (R00647). Non-enzymatic. Alternatively: L-Gulono-1,4-lactone + Oxygen <=> Ascorbate + Hydrogen peroxide (R10053, EC 1.1.3.8). Catalysed by L-gulonolactone oxidase: 135906082.

De novo pyrimidine biosynthesis, glutamine (+ PRPP) => UMP (module M00051, partly present):
Step 1: L-Glutamine => Carbamoyl phosphate. 2 ATP + L-Glutamine + HCO3- + H2O <=> 2 ADP + Orthophosphate + L-Glutamate + Carbamoyl phosphate (R00575, EC 6.3.5.5). Catalysed by carbamoyl-phosphate synthase / aspartate carbamoyltransferase / dihydroorotase: r (139061320).
Step 2: Carbamoyl phosphate => N-Carbamoyl-L-aspartate. Carbamoyl phosphate + L-Aspartate <=> Orthophosphate + N-Carbamoyl-L-aspartate (R01397, EC 2.1.3.2). Catalysed by carbamoyl-phosphate synthase / aspartate carbamoyltransferase / dihydroorotase: r.
Step 3: N-Carbamoyl-L-aspartate => (S)-Dihydroorotate. (S)-Dihydroorotate + H2O <=> N-Carbamoyl-L-aspartate (R01993, EC 3.5.2.3). Catalysed by carbamoyl-phosphate synthase / aspartate carbamoyltransferase / dihydroorotase: r.
Step 4: (S)-Dihydroorotate => Orotate. (S)-Dihydroorotate + Quinone <=> Orotate + Hydroquinone (R01868, EC 1.3.5.2). Catalysed by dihydroorotate dehydrogenase: Dhod (135908628).
Step 5: Orotate + 5-Phospho-alpha-D-ribose 1-diphosphate => Orotidine 5'-phosphate. Orotidine 5'-phosphate + Diphosphate <=> Orotate + 5-Phospho-alpha-D-ribose 1-diphosphate (R01870, EC 2.4.2.10). Catalysed by uridine monophosphate synthetase: 139049519, 139049539.
Step 6: Orotidine 5'-phosphate => UMP. Orotidine 5'-phosphate <=> UMP + CO2 (R00965, EC 4.1.1.23). Catalysed by uridine monophosphate synthetase: 139049519, 139049539.

NAD biosynthesis, aspartate => quinolinate => NAD (module M00115, partly present):
Step 1: L-Aspartate => Iminoaspartate. L-Aspartate + NAD+ <=> Iminoaspartate + NADH + H+ (R07410, EC 1.4.1.21). Catalysed by aspartate dehydrogenase: 139050561. Alternatively: L-Aspartate + NADP+ <=> Iminoaspartate + NADPH + H+ (R07407, EC 1.4.1.21). Catalysed by aspartate dehydrogenase: 139050561.
Step 2: Iminoaspartate => Quinolinate. Reaction R04292. No gene is listed for this step.
Step 3: Quinolinate => Nicotinate D-ribonucleotide. Reaction R03348 (135921087), as in step 7 of module M00912.
Step 4: Nicotinate D-ribonucleotide => Deamino-NAD+. Reaction R03005 (Nmnat), as in step 8 of module M00912.
Step 5: Deamino-NAD+ => NAD+. Reaction R00257 (Nadsyn), as in step 9 of module M00912.

Lipoic acid biosynthesis, plants and bacteria, octanoyl-ACP => dihydrolipoyl-E2/H (module M00881, partly present):
Step 1: Octanoyl-[acp] => [Lipoyl-carrier protein E2]-N6-octanoyl-L-lysine. Octanoyl-[acp] + Lipoyl-carrier protein E2 <=> [Lipoyl-carrier protein E2]-N6-octanoyl-L-lysine + Acyl-carrier protein (R12427, EC 2.3.1.181). Catalysed by lipoyltransferase 1: Lipt1.
Step 2: [Lipoyl-carrier protein E2]-N6-octanoyl-L-lysine => Enzyme N6-(dihydrolipoyl)lysine. [Lipoyl-carrier protein E2]-N6-octanoyl-L-lysine + [Fe-S] cluster scaffold protein carrying a [4Fe-4S]2+ cluster + 2 S-Adenosyl-L-methionine + 2 Reduced [2Fe-2S] ferredoxin + 8 H+ <=> Enzyme N6-(dihydrolipoyl)lysine + [Fe-S] cluster scaffold protein + 2 Hydrogen sulfide + 4 Fe2+ + 2 L-Methionine + 2 5'-Deoxyadenosine + 2 Oxidized [2Fe-2S] ferredoxin (R12423, EC 2.8.1.8). Catalysed by lipoyl synthase: Las.
Step 3: From the substrate of step 1: Octanoyl-[acp] => [Glycine cleavage system H]-N6-octanoyl-L-lysine. Reaction R12428 (Lipt2), as in step 1 of module M00883.
Step 4: [Glycine cleavage system H]-N6-octanoyl-L-lysine => Dihydrolipoylprotein. Reaction R12424 (Las), as in step 2 of module M00883.

Molybdenum cofactor biosynthesis, GTP => molybdenum cofactor (module M00880, partly present):
Step 1: GTP => (8S)-3',8-Cyclo-7,8-dihydroguanosine 5'-triphosphate. GTP + S-Adenosyl-L-methionine + Reduced acceptor <=> (8S)-3',8-Cyclo-7,8-dihydroguanosine 5'-triphosphate + 5'-Deoxyadenosine + L-Methionine + Acceptor (R09394, EC 4.1.99.22). Catalysed by GTP 3',8-cyclase / cyclic pyranopterin monophosphate synthase: 135905936.
Step 2: (8S)-3',8-Cyclo-7,8-dihydroguanosine 5'-triphosphate => Precursor Z. (8S)-3',8-Cyclo-7,8-dihydroguanosine 5'-triphosphate + H2O <=> Precursor Z + Diphosphate (R11372, EC 4.6.1.17). Catalysed by cyclic pyranopterin monophosphate synthase: 139057119; GTP 3',8-cyclase / cyclic pyranopterin monophosphate synthase: 135905936.
Step 3: Precursor Z => Molybdopterin. Reaction R09395. No gene is listed for this step.
Step 4: Molybdopterin => Adenylated molybdopterin. ATP + Molybdopterin <=> Diphosphate + Adenylated molybdopterin (R09726, EC 2.7.7.75). Catalysed by gephyrin: cin (135904334).
Step 5: Adenylated molybdopterin => Molybdoenzyme molybdenum cofactor. Adenylated molybdopterin + Molybdate <=> Molybdoenzyme molybdenum cofactor + AMP + H2O (R09735, EC 2.10.1.1). Catalysed by gephyrin: cin.

Further reactions:
- L-Glutamate => L-Glutamyl-tRNA(Glu). tRNA(Glu) + L-Glutamate + ATP <=> L-Glutamyl-tRNA(Glu) + Diphosphate + AMP (R05578, EC 6.1.1.17). Catalysed by glutamyl-tRNA synthetase: GluRS-m (135918765); bifunctional glutamyl/prolyl-tRNA synthetase: GluProRS (135903220).
- Protoporphyrinogen IX => Protoporphyrin. Protoporphyrinogen IX + 3 Oxygen <=> Protoporphyrin + 3 Hydrogen peroxide (R03222, EC 1.3.3.4). Catalysed by protoporphyrinogen/coproporphyrinogen III oxidase: Ppox (135917764).
- Protoporphyrin => Heme. Protoporphyrin + Fe2+ <=> Heme + 2 H+ (R00310, EC 4.98.1.1). Catalysed by protoporphyrin/coproporphyrin ferrochelatase: FeCH (139059384).
- Malonyl-[acp] methyl ester => 3-Ketoglutaryl-[acp] methyl ester. Malonyl-[acp] methyl ester + Malonyl-[acyl-carrier protein] <=> 3-Ketoglutaryl-[acp] methyl ester + CO2 + Acyl-carrier protein (R10115, EC 2.3.1.179). Catalysed by 3-oxoacyl-[acyl-carrier-protein] synthase II: 135911643.
- Glutaryl-[acp] methyl ester => 3-Ketopimeloyl-[acp] methyl ester. Glutaryl-[acp] methyl ester + Malonyl-[acyl-carrier protein] <=> 3-Ketopimeloyl-[acp] methyl ester + CO2 + Acyl-carrier protein (R10119, EC 2.3.1.179). Catalysed by 3-oxoacyl-[acyl-carrier-protein] synthase II: 135911643.
- Riboflavin => FMN. ATP + Riboflavin <=> ADP + FMN (R00549, EC 2.7.1.26). Catalysed by riboflavin kinase: Rfk (135899567).
- FMN => FAD. ATP + FMN <=> Diphosphate + FAD (R00161, EC 2.7.7.2). Catalysed by FAD synthetase: 135917016.
- Cob(II)yrinate a,c diamide => Adenosyl cobyrinate a,c diamide. 2 ATP + 2 Cob(II)yrinate a,c diamide + [Reduced NADPH---hemoprotein reductase] <=> 2 Triphosphate + 2 Adenosyl cobyrinate a,c diamide + [Oxidized NADPH---hemoprotein reductase] (R12184, EC 2.5.1.17). Catalysed by cob(I)alamin adenosyltransferase: 135908963.
- Coproporphyrinogen III => Coproporphyrin III. Coproporphyrinogen III + 3 Oxygen <=> Coproporphyrin III + 3 Hydrogen peroxide (R04178, EC 1.3.3.15). Catalysed by protoporphyrinogen/coproporphyrinogen III oxidase: Ppox.
- Coproporphyrin III => Fe-coproporphyrin III. Fe-coproporphyrin III + 2 H+ <=> Coproporphyrin III + Fe2+ (R11329, EC 4.99.1.9). Catalysed by protoporphyrin/coproporphyrin ferrochelatase: FeCH.
- D-Fructose 6-phosphate => D-Mannose 6-phosphate. D-Mannose 6-phosphate <=> D-Fructose 6-phosphate (R00772, EC 5.3.1.8). Catalysed by mannose-6-phosphate isomerase: Mpi (135917018).
- D-Mannose 6-phosphate <=> D-Mannose 1-phosphate (R01818, EC 5.4.2.8). Catalysed by phosphomannomutase: Pmm2 (135917682).
- D-Mannose 1-phosphate => GDP-mannose. GTP + D-Mannose 1-phosphate <=> Diphosphate + GDP-mannose (R00885, EC 2.7.7.13). Catalysed by mannose-1-phosphate guanylyltransferase: Gmppa (139052818), Gmppb (139061214).
- Dihydropteroate => Dihydrofolate. ATP + Dihydropteroate + L-Glutamate <=> ADP + Orthophosphate + Dihydrofolate (R02237, EC 6.3.2.17). Catalysed by folylpolyglutamate synthase: 139048107.
- Dihydrofolate <=> Tetrahydrofolate. Tetrahydrofolate + NAD+ <=> Dihydrofolate + NADH + H+ (R00936, EC 1.5.1.3). Catalysed by dihydrofolate reductase: Dhfr (135898642).
- Dihydrofolate <=> Tetrahydrofolate. Tetrahydrofolate + NADP+ <=> Dihydrofolate + NADPH + H+ (R00939, EC 1.5.1.3). Catalysed by dihydrofolate reductase: Dhfr.
- 2-Oxo-3-hydroxy-4-phosphobutanoate <=> O-Phospho-4-hydroxy-L-threonine. O-Phospho-4-hydroxy-L-threonine + 2-Oxoglutarate <=> 2-Oxo-3-hydroxy-4-phosphobutanoate + L-Glutamate (R05085, EC 2.6.1.52). Catalysed by phosphoserine aminotransferase: 139059184.
- Pyridoxine phosphate => Pyridoxal phosphate. Pyridoxine phosphate + Oxygen <=> Hydrogen peroxide + Pyridoxal phosphate (R00278, EC 1.4.3.5). Catalysed by pyridoxamine 5'-phosphate oxidase: 135915021.
- Thiamin monophosphate => Thiamine. Thiamin monophosphate + H2O <=> Thiamine + Orthophosphate (R02135, EC 3.1.3.1). Catalysed by alkaline phosphatase: 135897410, 135905472, 135909351, 135909355.
- Thiamine => Thiamin diphosphate. ATP + Thiamine <=> AMP + Thiamin diphosphate (R00619, EC 2.7.6.2). Catalysed by thiamine pyrophosphokinase: 135895875.
- L-Valine <=> 3-Methyl-2-oxobutanoic acid. L-Valine + 2-Oxoglutarate <=> 3-Methyl-2-oxobutanoic acid + L-Glutamate (R01214, EC 2.6.1.42). Catalysed by branched-chain amino acid aminotransferase: Bcat (135902930).
- 3-Aminopropanal => beta-Alanine. 3-Aminopropanal + NAD+ + H2O <=> beta-Alanine + NADH + H+ (R00904, EC 1.2.1.3). Catalysed by aldehyde dehydrogenase (NAD+): 135898851, 135902225, 135913115, 139052995, 139054598.
- 7,8-Dihydroneopterin 3'-triphosphate => 7,8-Dihydroneopterin. 7,8-Dihydroneopterin 3'-triphosphate + 3 H2O <=> 7,8-Dihydroneopterin + 3 Orthophosphate (R04620, EC 3.1.3.1). Catalysed by alkaline phosphatase: 135897410, 135905472, 135909351, 135909355.
- Phylloquinol => Vitamin K1 epoxide. Gla protein + Vitamin K1 epoxide + H2O <=> Gla protein precursor + Phylloquinol + CO2 + Oxygen (R05144, EC 4.1.1.90). Catalysed by vitamin K-dependent gamma-carboxylase: GC (135909398).
- Vitamin K1 epoxide => Phylloquinone. Phylloquinone + Oxidized dithiothreitol + H2O <=> Vitamin K1 epoxide + Dithiothreitol (R03511, EC 1.17.4.4). Catalysed by vitamin-K-epoxide reductase (warfarin-sensitive): Vkor (135900709).
- Heme => Heme O. Heme + H2O + trans,trans-Farnesyl diphosphate <=> Heme O + Diphosphate (R07411, EC 2.5.1.141). Catalysed by heme o synthase: Cox10 (135896137).
- GTP => 7,8-Dihydroneopterin 3'-triphosphate. GTP + H2O <=> 7,8-Dihydroneopterin 3'-triphosphate + Formate (R00424, EC 3.5.4.16). Catalysed by GTP cyclohydrolase IA: Pu (135917923).
- 7,8-Dihydroneopterin 3'-triphosphate => 6-Pyruvoyltetrahydropterin. 7,8-Dihydroneopterin 3'-triphosphate <=> 6-Pyruvoyltetrahydropterin + Triphosphate (R04286, EC 4.2.3.12). Catalysed by 6-pyruvoyltetrahydropterin/6-carboxytetrahydropterin synthase: 135902210, 139057527.
- 6-Pyruvoyltetrahydropterin => Tetrahydrobiopterin. Tetrahydrobiopterin + 2 NADP+ <=> 6-Pyruvoyltetrahydropterin + 2 NADPH + 2 H+ (R08208, EC 1.1.1.153). Catalysed by sepiapterin reductase: 135901753.
- Menaquinol => 2,3-Epoxymenaquinone. 2,3-Epoxymenaquinone + Gla protein + H2O <=> Menaquinol + Gla protein precursor + CO2 + Oxygen (R09991, EC 4.1.1.90). Catalysed by vitamin K-dependent gamma-carboxylase: GC.
- 2,3-Epoxymenaquinone => Menaquinone. 2,3-Epoxymenaquinone + Dithiothreitol <=> Menaquinone + Oxidized dithiothreitol + H2O (R09992, EC 1.17.4.4). Catalysed by vitamin-K-epoxide reductase (warfarin-sensitive): Vkor.
- NAD+ => NADP+. ATP + NAD+ <=> ADP + NADP+ (R00104, EC 2.7.1.23). Catalysed by NAD+ kinase: 135915455, Nadk2 (135918856).
- Dihydrofolate <=> Folate. Dihydrofolate + NAD+ <=> Folate + NADH + H+ (R02235, EC 1.5.1.3). Catalysed by dihydrofolate reductase: Dhfr.
- Folate => Tetrahydrofolate. Tetrahydrofolate + 2 NAD+ <=> Folate + 2 NADH + 2 H+ (R00937, EC 1.5.1.3). Catalysed by dihydrofolate reductase: Dhfr.
- Tetrahydrofolate <=> THF-L-glutamate. ATP + Tetrahydrofolate + L-Glutamate <=> ADP + Orthophosphate + THF-L-glutamate (R00942, EC 6.3.2.17). Catalysed by folylpolyglutamate synthase: 139048107.
- Folate => Tetrahydrofolate. Tetrahydrofolate + 2 NADP+ <=> Folate + 2 NADPH + 2 H+ (R00940, EC 1.5.1.3). Catalysed by dihydrofolate reductase: Dhfr.
- Dihydrofolate <=> Folate. Dihydrofolate + NADP+ <=> Folate + NADPH + H+ (R02236, EC 1.5.1.3). Catalysed by dihydrofolate reductase: Dhfr.
- Enzyme N6-(dihydrolipoyl)lysine <=> Enzyme N6-(lipoyl)lysine. Enzyme N6-(dihydrolipoyl)lysine + NAD+ <=> Enzyme N6-(lipoyl)lysine + NADH + H+ (R07618, EC 1.8.1.4). Catalysed by dihydrolipoyl dehydrogenase: 135909237.
- beta-Carotene => Retinal. beta-Carotene + Oxygen <=> 2 Retinal (R00032, EC 1.13.11.63). Catalysed by beta-carotene 15,15'-dioxygenase: 135900880, 135908411.
- Pyridoxal <=> Pyridoxal phosphate. Pyridoxal phosphate + H2O <=> Pyridoxal + Orthophosphate (R00173, EC 3.1.3.74). Catalysed by pyridoxal phosphate phosphatase PHOSPHO2: 135901770.
- Pyridoxal <=> Pyridoxal phosphate. ATP + Pyridoxal <=> ADP + Pyridoxal phosphate (R00174, EC 2.7.1.35). Catalysed by pyridoxine kinase: 135906292, 139057316.
- L-Methionine => S-Adenosyl-L-methionine. Orthophosphate + Diphosphate + S-Adenosyl-L-methionine <=> ATP + L-Methionine + H2O (R00177, EC 2.5.1.6). Catalysed by S-adenosylmethionine synthetase: 135907702, 135907707, 135909706.
- Nicotinate => Nicotinate D-ribonucleotide. Nicotinate D-ribonucleotide + Diphosphate + ADP + Orthophosphate <=> Nicotinate + 5-Phospho-alpha-D-ribose 1-diphosphate + ATP + H2O + H+ (R01724, EC 6.3.4.21). Catalysed by nicotinate phosphoribosyltransferase: Naprt (135898775).
- Cob(I)alamin => Cobamide coenzyme. ATP + Cob(I)alamin <=> Triphosphate + Cobamide coenzyme (R01492, EC 2.5.1.17). Catalysed by cob(I)alamin adenosyltransferase: 135908963.
- Pyridoxine <=> Pyridoxine phosphate. ATP + Pyridoxine <=> ADP + Pyridoxine phosphate (R01909, EC 2.7.1.35). Catalysed by pyridoxine kinase: 135906292, 139057316.
- Pyridoxine <=> Pyridoxine phosphate. Pyridoxine + Orthophosphate <=> Pyridoxine phosphate + H2O (R01911, EC 3.1.3.74). Catalysed by pyridoxal phosphate phosphatase PHOSPHO2: 135901770.
- Retinol <=> Retinal. Retinol + NAD+ <=> Retinal + NADH + H+ (R02124, EC 1.1.1.105). Catalysed by all-trans-retinol dehydrogenase (NAD+): 135898889, 135901302, 135921437, 139057442.
- 3-(4-Hydroxyphenyl)pyruvate => Homogentisate. 3-(4-Hydroxyphenyl)pyruvate + Oxygen <=> Homogentisate + CO2 (R02521, EC 1.13.11.27). Catalysed by 4-hydroxyphenylpyruvate dioxygenase: Hpd (135900743).
- L-Cysteine => [Enzyme]-S-sulfanylcysteine. [Enzyme]-cysteine + L-Cysteine <=> [Enzyme]-S-sulfanylcysteine + L-Alanine (R07460, EC 2.8.1.7). Catalysed by cysteine desulfurase: 135906529.
- Retinol <=> Retinal. Retinol + NADP+ <=> Retinal + NADPH + H+ (R08379, EC 1.1.1.300). Catalysed by retinol dehydrogenase 11: 135917476; retinol dehydrogenase 12: 135896619, 135906048, 135914943, 135920875, 135920876, 135920886, 135920894, 139050956; retinol dehydrogenase 13: 135912820, 139056229.
- 7,8-Dihydrobiopterin => Tetrahydrobiopterin. Tetrahydrobiopterin + NADP+ <=> 7,8-Dihydrobiopterin + NADPH + H+ (R11765, EC 1.5.1.3). Catalysed by dihydrofolate reductase: Dhfr.
- THF-polyglutamate <=> THF-polyglutamate. ATP + THF-polyglutamate(n) + L-Glutamate <=> ADP + Orthophosphate + THF-polyglutamate(n+1) (R04241, EC 6.3.2.17). Catalysed by folylpolyglutamate synthase: 139048107.
- THF-polyglutamate => Tetrahydrofolate. THF-polyglutamate + (n-1) H2O <=> Tetrahydrofolate + (n-1) L-Glutamate (R04242, EC 3.4.19.9). Catalysed by gamma-glutamyl hydrolase: 139049291.

Modules complete in this genome:
- Adenine ribonucleotide biosynthesis, IMP => ADP,ATP (M00049)
- Pyrimidine ribonucleotide biosynthesis, UMP => UDP/UTP,CDP/CTP (M00052)
- C1-unit interconversion, eukaryotes (M00141)
- Glutathione biosynthesis, glutamate => glutathione (M00118)
- Coenzyme A biosynthesis, pantothenate => CoA (M00120)
- Tetrahydrobiopterin biosynthesis, GTP => BH4 (M00842)
- Lipoic acid biosynthesis, eukaryotes, octanoyl-ACP => dihydrolipoyl-H (M00882)
- Lipoic acid biosynthesis, animals and bacteria, octanoyl-ACP => dihydrolipoyl-H => dihydrolipoyl-E2 (M00883)
- NAD biosynthesis, tryptophan => quinolinate => NAD (M00912)
